One subsystem of results_no_weight_file (opencobra/cobratoolbox), a genome-scale metabolic model of Escherichia coli str. K-12 substr. MG1655: 81 reactions.
The model file names no subsystems; reactions are grouped by the subsystem or pathway that their identifiers have in BiGG, VMH, KEGG or MetaCyc, so a group may be only a fragment of its pathway.

1. L-Tyrosine:tRNA(Tyr) ligase (AMP-forming)
   ATP C10H12N5O13P3 + L-Tyrosine + TRNA(Tyr) <=> AMP C10H12N5O7P + Diphosphate + L-Tyrosyl-tRNA(Tyr)  (cytosol)

2. L-Alanine:tRNA(Ala) ligase (AMP-forming)
   ATP C10H12N5O13P3 + L-Alanine + TRNA(Ala) <=> AMP C10H12N5O7P + Diphosphate + L-Alanyl-tRNA(Ala)  (cytosol)

3. L-Arginine:tRNA(Arg) ligase (AMP-forming)
   arg-L + ATP C10H12N5O13P3 + TRNA(Arg) <=> AMP C10H12N5O7P + Diphosphate + L-Arginyl-tRNA(Arg)  (cytosol)

4. L-Aspartate:tRNAAsp ligase (AMP-forming)
   asp-L + ATP C10H12N5O13P3 + TRNA Asn C10H17O10PR2 <=> AMP C10H12N5O7P + Diphosphate + Asp-tRNA(Asn)  (cytosol)

5. Asp-tRNA(Asn):L-glutamine amido-ligase (ADP-forming)
   ADP C10H12N5O10P2 + glu-L + Phosphate + L-Asparaginyl-tRNA(Asn) <=> ATP C10H12N5O13P3 + H2O + L-Glutamine + Asp-tRNA(Asn)  (cytosol)

6. L-Glutamine:tRNA(Gln) ligase (AMP-forming)
   ATP C10H12N5O13P3 + L-Glutamine + TRNA(Gln) <=> AMP C10H12N5O7P + Diphosphate + L-Glutaminyl-tRNA(Gln)  (cytosol)

7. glutamyl-tRNA(Gln) amidotransferase
   ADP C10H12N5O10P2 + glu-L + Phosphate + L-Glutaminyl-tRNA(Gln) <=> ATP C10H12N5O13P3 + H2O + L-Glutamine + Glu-tRNA(Gln)  (cytosol)

8. L-Glutamate:tRNA(Gln) ligase (AMP-forming)
   ATP C10H12N5O13P3 + glu-L + TRNA(Gln) <=> AMP C10H12N5O7P + Diphosphate + Glu-tRNA(Gln)  (cytosol)

9. L-Asparagine:tRNA(Asn) ligase (AMP-forming)
   ATP C10H12N5O13P3 + L-Asparagine + TRNA Asn C10H17O10PR2 <=> AMP C10H12N5O7P + Diphosphate + L-Asparaginyl-tRNA(Asn)  (cytosol)

10. L-Cysteine:tRNA(Cys) ligase (AMP-forming)
   ATP C10H12N5O13P3 + L-Cysteine + TRNA(Cys) <=> AMP C10H12N5O7P + Diphosphate + L-Cysteinyl-tRNA(Cys)  (cytosol)

11. O-phosphoseryl-tRNA(Cys):hydrogen-sulfide2-amino-2-[tRNA(Cys)-carbonyl]ethyltransferase
   h2s + O-Phosphoseryl-tRNA(Cys) <=> Phosphate + L-Cysteinyl-tRNA(Cys)  (cytosol)

12. Glycine:tRNA(Gly) ligase (AMP-forming)
   ATP C10H12N5O13P3 + gly + TRNA(Gly) <=> AMP C10H12N5O7P + Diphosphate + Glycyl-tRNA(Gly)  (cytosol)

13. L-Histidine:tRNA(His) ligase (AMP-forming)
   ATP C10H12N5O13P3 + L-Histidine + TRNA(His) <=> AMP C10H12N5O7P + Diphosphate + L-Histidyl-tRNA(His)  (cytosol)

14. L-Isoleucine:tRNA(Ile) ligase (AMP-forming)
   ATP C10H12N5O13P3 + L-Isoleucine + TRNA(Ile) <=> AMP C10H12N5O7P + Diphosphate + L-Isoleucyl-tRNA(Ile)  (cytosol)

15. L-Leucine:tRNA(Leu) ligase (AMP-forming)
   ATP C10H12N5O13P3 + L-Leucine + TRNA(Leu) <=> AMP C10H12N5O7P + Diphosphate + L-Leucyl-tRNA(Leu)  (cytosol)

16. L-Lysine:tRNALys ligase (AMP-forming)
   ATP C10H12N5O13P3 + lys-L + TRNA(Lys) <=> AMP C10H12N5O7P + Diphosphate + L-Lysine-tRNA (Lys)  (cytosol)

17. L-Methionine:tRNAMet ligase (AMP-forming)
   ATP C10H12N5O13P3 + L-Methionine + TRNA(Met) <=> AMP C10H12N5O7P + Diphosphate + L-Methionyl-tRNA (Met)  (cytosol)

18. L-Phenylalanine:tRNA(Ala) ligase (AMP-forming)
   ATP C10H12N5O13P3 + L-Phenylalanine + TRNA(Phe) <=> AMP C10H12N5O7P + Diphosphate + L-Phenylalanyl-tRNA(Phe)  (cytosol)

19. L-Proline:tRNA(Pro) ligase (AMP-forming)
   ATP C10H12N5O13P3 + L-Proline + TRNA(Pro) <=> AMP C10H12N5O7P + Diphosphate + L-Prolyl-tRNA(Pro)  (cytosol)

20. L-Serine:tRNA(Ser) ligase (AMP-forming)
   ATP C10H12N5O13P3 + L-Serine + TRNA(Ser) <=> AMP C10H12N5O7P + Diphosphate + L-Seryl-tRNA(Ser)  (cytosol)

21. L-Threonine:tRNA(Thr) ligase (AMP-forming)
   ATP C10H12N5O13P3 + L-Threonine + TRNA(Thr) <=> AMP C10H12N5O7P + Diphosphate + L-Threonyl-tRNA(Thr)  (cytosol)

22. L-Tryptophan -tRNA(Trp) ligase (AMP-forming)
   ATP C10H12N5O13P3 + L-Tryptophan + TRNA(Trp) <=> AMP C10H12N5O7P + Diphosphate + L-Tryptophanyl-tRNA(Trp)  (cytosol)

23. L-Valine:tRNAVal ligase (AMP-forming)
   ATP C10H12N5O13P3 + L-Valine + TRNA(Val) <=> AMP C10H12N5O7P + Diphosphate + L-Valyl-tRNA(Val)  (cytosol)

24. L-Aspartate:tRNA(Asp) ligase (AMP-forming)
   asp-L + ATP C10H12N5O13P3 + TRNA(Asp) <=> AMP C10H12N5O7P + Diphosphate + L-Aspartyl-tRNA(Asp)  (cytosol)

25. rxn11747
   ATP C10H12N5O13P3 + L-Serine + tRNA(Sec) <=> AMP C10H12N5O7P + Diphosphate + sertrna(sec)  (cytosol)

26. O-phospho-L-serine:tRNA(Cys) ligase (AMP-forming)
   ATP C10H12N5O13P3 + phosphoserine + TRNA(Cys) <=> AMP C10H12N5O7P + Diphosphate + O-Phosphoseryl-tRNA(Cys)  (cytosol)

27. L-pyrrolysine:tRNA(Pyl) ligase (AMP-forming)
   ATP C10H12N5O13P3 + tRNA(Pyl) + Pyrrolysine <=> AMP C10H12N5O7P + Diphosphate + L-Pyrrolysyl-tRNA(Pyl)  (cytosol)

28. L-Tyrosine:tRNA(Tyr) ligase (AMP-forming)
   ATP C10H12N5O13P3 + L-Tyrosine + TRNA(Tyr) <=> AMP C10H12N5O7P + Diphosphate + L-Tyrosyl-tRNA(Tyr)  (extracellular space)

29. L-Alanine:tRNA(Ala) ligase (AMP-forming)
   ATP C10H12N5O13P3 + L-Alanine + TRNA(Ala) <=> AMP C10H12N5O7P + Diphosphate + L-Alanyl-tRNA(Ala)  (extracellular space)

30. L-Arginine:tRNA(Arg) ligase (AMP-forming)
   arg-L + ATP C10H12N5O13P3 + TRNA(Arg) <=> AMP C10H12N5O7P + Diphosphate + L-Arginyl-tRNA(Arg)  (extracellular space)

31. L-Aspartate:tRNAAsp ligase (AMP-forming)
   asp-L + ATP C10H12N5O13P3 + TRNA Asn C10H17O10PR2 <=> AMP C10H12N5O7P + Diphosphate + Asp-tRNA(Asn)  (extracellular space)

32. Asp-tRNA(Asn):L-glutamine amido-ligase (ADP-forming)
   glu-L + Phosphate + ADP C10H12N5O10P2 + L-Asparaginyl-tRNA(Asn) <=> H2O + ATP C10H12N5O13P3 + L-Glutamine + Asp-tRNA(Asn)  (extracellular space)

33. L-Glutamine:tRNA(Gln) ligase (AMP-forming)
   ATP C10H12N5O13P3 + L-Glutamine + TRNA(Gln) <=> AMP C10H12N5O7P + Diphosphate + L-Glutaminyl-tRNA(Gln)  (extracellular space)

34. glutamyl-tRNA(Gln) amidotransferase
   glu-L + Phosphate + ADP C10H12N5O10P2 + L-Glutaminyl-tRNA(Gln) <=> H2O + ATP C10H12N5O13P3 + L-Glutamine + Glu-tRNA(Gln)  (extracellular space)

35. L-Glutamate:tRNA(Gln) ligase (AMP-forming)
   glu-L + ATP C10H12N5O13P3 + TRNA(Gln) <=> AMP C10H12N5O7P + Diphosphate + Glu-tRNA(Gln)  (extracellular space)

36. L-Asparagine:tRNA(Asn) ligase (AMP-forming)
   ATP C10H12N5O13P3 + L-Asparagine + TRNA Asn C10H17O10PR2 <=> AMP C10H12N5O7P + Diphosphate + L-Asparaginyl-tRNA(Asn)  (extracellular space)

37. L-Cysteine:tRNA(Cys) ligase (AMP-forming)
   ATP C10H12N5O13P3 + L-Cysteine + TRNA(Cys) <=> AMP C10H12N5O7P + Diphosphate + L-Cysteinyl-tRNA(Cys)  (extracellular space)

38. O-phosphoseryl-tRNA(Cys):hydrogen-sulfide2-amino-2-[tRNA(Cys)-carbonyl]ethyltransferase
   h2s + O-Phosphoseryl-tRNA(Cys) <=> Phosphate + L-Cysteinyl-tRNA(Cys)  (extracellular space)

39. Glycine:tRNA(Gly) ligase (AMP-forming)
   gly + ATP C10H12N5O13P3 + TRNA(Gly) <=> AMP C10H12N5O7P + Diphosphate + Glycyl-tRNA(Gly)  (extracellular space)

40. L-Histidine:tRNA(His) ligase (AMP-forming)
   ATP C10H12N5O13P3 + L-Histidine + TRNA(His) <=> AMP C10H12N5O7P + Diphosphate + L-Histidyl-tRNA(His)  (extracellular space)

41. L-Isoleucine:tRNA(Ile) ligase (AMP-forming)
   ATP C10H12N5O13P3 + L-Isoleucine + TRNA(Ile) <=> AMP C10H12N5O7P + Diphosphate + L-Isoleucyl-tRNA(Ile)  (extracellular space)

42. L-Leucine:tRNA(Leu) ligase (AMP-forming)
   ATP C10H12N5O13P3 + L-Leucine + TRNA(Leu) <=> AMP C10H12N5O7P + Diphosphate + L-Leucyl-tRNA(Leu)  (extracellular space)

43. L-Lysine:tRNALys ligase (AMP-forming)
   lys-L + ATP C10H12N5O13P3 + TRNA(Lys) <=> AMP C10H12N5O7P + Diphosphate + L-Lysine-tRNA (Lys)  (extracellular space)

44. L-Methionine:tRNAMet ligase (AMP-forming)
   ATP C10H12N5O13P3 + L-Methionine + TRNA(Met) <=> AMP C10H12N5O7P + Diphosphate + L-Methionyl-tRNA (Met)  (extracellular space)

45. L-Phenylalanine:tRNA(Ala) ligase (AMP-forming)
   ATP C10H12N5O13P3 + L-Phenylalanine + TRNA(Phe) <=> AMP C10H12N5O7P + Diphosphate + L-Phenylalanyl-tRNA(Phe)  (extracellular space)

46. L-Proline:tRNA(Pro) ligase (AMP-forming)
   ATP C10H12N5O13P3 + L-Proline + TRNA(Pro) <=> AMP C10H12N5O7P + Diphosphate + L-Prolyl-tRNA(Pro)  (extracellular space)

47. L-Serine:tRNA(Ser) ligase (AMP-forming)
   ATP C10H12N5O13P3 + L-Serine + TRNA(Ser) <=> AMP C10H12N5O7P + Diphosphate + L-Seryl-tRNA(Ser)  (extracellular space)

48. L-Threonine:tRNA(Thr) ligase (AMP-forming)
   ATP C10H12N5O13P3 + L-Threonine + TRNA(Thr) <=> AMP C10H12N5O7P + Diphosphate + L-Threonyl-tRNA(Thr)  (extracellular space)

49. L-Tryptophan -tRNA(Trp) ligase (AMP-forming)
   ATP C10H12N5O13P3 + L-Tryptophan + TRNA(Trp) <=> AMP C10H12N5O7P + Diphosphate + L-Tryptophanyl-tRNA(Trp)  (extracellular space)

50. L-Valine:tRNAVal ligase (AMP-forming)
   ATP C10H12N5O13P3 + L-Valine + TRNA(Val) <=> AMP C10H12N5O7P + Diphosphate + L-Valyl-tRNA(Val)  (extracellular space)

51. L-Aspartate:tRNA(Asp) ligase (AMP-forming)
   asp-L + ATP C10H12N5O13P3 + TRNA(Asp) <=> AMP C10H12N5O7P + Diphosphate + L-Aspartyl-tRNA(Asp)  (extracellular space)

52. rxn11747
   ATP C10H12N5O13P3 + L-Serine + tRNA(Sec) <=> AMP C10H12N5O7P + Diphosphate + sertrna(sec)  (extracellular space)

53. O-phospho-L-serine:tRNA(Cys) ligase (AMP-forming)
   ATP C10H12N5O13P3 + phosphoserine + TRNA(Cys) <=> AMP C10H12N5O7P + Diphosphate + O-Phosphoseryl-tRNA(Cys)  (extracellular space)

54. L-pyrrolysine:tRNA(Pyl) ligase (AMP-forming)
   ATP C10H12N5O13P3 + tRNA(Pyl) + Pyrrolysine <=> AMP C10H12N5O7P + Diphosphate + L-Pyrrolysyl-tRNA(Pyl)  (extracellular space)

55. L-Tyrosine:tRNA(Tyr) ligase (AMP-forming)
   ATP C10H12N5O13P3 + L-Tyrosine + TRNA(Tyr) <=> AMP C10H12N5O7P + Diphosphate + L-Tyrosyl-tRNA(Tyr)  (periplasm)

56. L-Alanine:tRNA(Ala) ligase (AMP-forming)
   ATP C10H12N5O13P3 + L-Alanine + TRNA(Ala) <=> AMP C10H12N5O7P + Diphosphate + L-Alanyl-tRNA(Ala)  (periplasm)

57. L-Arginine:tRNA(Arg) ligase (AMP-forming)
   arg-L + ATP C10H12N5O13P3 + TRNA(Arg) <=> AMP C10H12N5O7P + Diphosphate + L-Arginyl-tRNA(Arg)  (periplasm)

58. L-Aspartate:tRNAAsp ligase (AMP-forming)
   asp-L + ATP C10H12N5O13P3 + TRNA Asn C10H17O10PR2 <=> AMP C10H12N5O7P + Diphosphate + Asp-tRNA(Asn)  (periplasm)

59. Asp-tRNA(Asn):L-glutamine amido-ligase (ADP-forming)
   glu-L + Phosphate + ADP C10H12N5O10P2 + L-Asparaginyl-tRNA(Asn) <=> H2O + ATP C10H12N5O13P3 + L-Glutamine + Asp-tRNA(Asn)  (periplasm)

60. L-Glutamine:tRNA(Gln) ligase (AMP-forming)
   ATP C10H12N5O13P3 + L-Glutamine + TRNA(Gln) <=> AMP C10H12N5O7P + Diphosphate + L-Glutaminyl-tRNA(Gln)  (periplasm)

61. glutamyl-tRNA(Gln) amidotransferase
   glu-L + Phosphate + ADP C10H12N5O10P2 + L-Glutaminyl-tRNA(Gln) <=> H2O + ATP C10H12N5O13P3 + L-Glutamine + Glu-tRNA(Gln)  (periplasm)

62. L-Glutamate:tRNA(Gln) ligase (AMP-forming)
   glu-L + ATP C10H12N5O13P3 + TRNA(Gln) <=> AMP C10H12N5O7P + Diphosphate + Glu-tRNA(Gln)  (periplasm)

63. L-Asparagine:tRNA(Asn) ligase (AMP-forming)
   ATP C10H12N5O13P3 + L-Asparagine + TRNA Asn C10H17O10PR2 <=> AMP C10H12N5O7P + Diphosphate + L-Asparaginyl-tRNA(Asn)  (periplasm)

64. L-Cysteine:tRNA(Cys) ligase (AMP-forming)
   ATP C10H12N5O13P3 + L-Cysteine + TRNA(Cys) <=> AMP C10H12N5O7P + Diphosphate + L-Cysteinyl-tRNA(Cys)  (periplasm)

65. O-phosphoseryl-tRNA(Cys):hydrogen-sulfide2-amino-2-[tRNA(Cys)-carbonyl]ethyltransferase
   h2s + O-Phosphoseryl-tRNA(Cys) <=> Phosphate + L-Cysteinyl-tRNA(Cys)  (periplasm)

66. Glycine:tRNA(Gly) ligase (AMP-forming)
   gly + ATP C10H12N5O13P3 + TRNA(Gly) <=> AMP C10H12N5O7P + Diphosphate + Glycyl-tRNA(Gly)  (periplasm)

67. L-Histidine:tRNA(His) ligase (AMP-forming)
   ATP C10H12N5O13P3 + L-Histidine + TRNA(His) <=> AMP C10H12N5O7P + Diphosphate + L-Histidyl-tRNA(His)  (periplasm)

68. L-Isoleucine:tRNA(Ile) ligase (AMP-forming)
   ATP C10H12N5O13P3 + L-Isoleucine + TRNA(Ile) <=> AMP C10H12N5O7P + Diphosphate + L-Isoleucyl-tRNA(Ile)  (periplasm)

69. L-Leucine:tRNA(Leu) ligase (AMP-forming)
   ATP C10H12N5O13P3 + L-Leucine + TRNA(Leu) <=> AMP C10H12N5O7P + Diphosphate + L-Leucyl-tRNA(Leu)  (periplasm)

70. L-Lysine:tRNALys ligase (AMP-forming)
   lys-L + ATP C10H12N5O13P3 + TRNA(Lys) <=> AMP C10H12N5O7P + Diphosphate + L-Lysine-tRNA (Lys)  (periplasm)

71. L-Methionine:tRNAMet ligase (AMP-forming)
   ATP C10H12N5O13P3 + L-Methionine + TRNA(Met) <=> AMP C10H12N5O7P + Diphosphate + L-Methionyl-tRNA (Met)  (periplasm)

72. L-Phenylalanine:tRNA(Ala) ligase (AMP-forming)
   ATP C10H12N5O13P3 + L-Phenylalanine + TRNA(Phe) <=> AMP C10H12N5O7P + Diphosphate + L-Phenylalanyl-tRNA(Phe)  (periplasm)

73. L-Proline:tRNA(Pro) ligase (AMP-forming)
   ATP C10H12N5O13P3 + L-Proline + TRNA(Pro) <=> AMP C10H12N5O7P + Diphosphate + L-Prolyl-tRNA(Pro)  (periplasm)

74. L-Serine:tRNA(Ser) ligase (AMP-forming)
   ATP C10H12N5O13P3 + L-Serine + TRNA(Ser) <=> AMP C10H12N5O7P + Diphosphate + L-Seryl-tRNA(Ser)  (periplasm)

75. L-Threonine:tRNA(Thr) ligase (AMP-forming)
   ATP C10H12N5O13P3 + L-Threonine + TRNA(Thr) <=> AMP C10H12N5O7P + Diphosphate + L-Threonyl-tRNA(Thr)  (periplasm)

76. L-Tryptophan -tRNA(Trp) ligase (AMP-forming)
   ATP C10H12N5O13P3 + L-Tryptophan + TRNA(Trp) <=> AMP C10H12N5O7P + Diphosphate + L-Tryptophanyl-tRNA(Trp)  (periplasm)

77. L-Valine:tRNAVal ligase (AMP-forming)
   ATP C10H12N5O13P3 + L-Valine + TRNA(Val) <=> AMP C10H12N5O7P + Diphosphate + L-Valyl-tRNA(Val)  (periplasm)

78. L-Aspartate:tRNA(Asp) ligase (AMP-forming)
   asp-L + ATP C10H12N5O13P3 + TRNA(Asp) <=> AMP C10H12N5O7P + Diphosphate + L-Aspartyl-tRNA(Asp)  (periplasm)

79. rxn11747
   ATP C10H12N5O13P3 + L-Serine + tRNA(Sec) <=> AMP C10H12N5O7P + Diphosphate + sertrna(sec)  (periplasm)

80. O-phospho-L-serine:tRNA(Cys) ligase (AMP-forming)
   ATP C10H12N5O13P3 + phosphoserine + TRNA(Cys) <=> AMP C10H12N5O7P + Diphosphate + O-Phosphoseryl-tRNA(Cys)  (periplasm)

81. L-pyrrolysine:tRNA(Pyl) ligase (AMP-forming)
   ATP C10H12N5O13P3 + tRNA(Pyl) + Pyrrolysine <=> AMP C10H12N5O7P + Diphosphate + L-Pyrrolysyl-tRNA(Pyl)  (periplasm)

Subsystem: Aminoacyl-tRNA biosynthesis